ethylmalonyl-CoA pathway in an organism or community that the file does not name
Subsystem of PJ (cumbof/muODE), a genome-scale metabolic model of an organism or community that the file does not name. It holds 10 reactions and 1 gene.

1. Methylmalonyl-CoA epimerase (rxn01996_c0), EC 5.1.99.1
   L-methylmalonyl-CoA ⇌ D-methylmalonyl-CoA  (cytosol)

2. (3R)-3-Hydroxyacyl-CoA:NADP+ oxidoreductase (rxn06038_c0), EC 1.1.1.36
   NADP + (R)-3-Hydroxyacyl-CoA ⇌ H+ + NADPH + 3-Oxoacyl-CoA  (cytosol)
   Genes: CP102285_1_1983

3. 3_Hydroxybutyryl_CoA_reductase (rxn11381_c0), EC 1.1.1.36
   NAD + M_3_Hydroxybutyryl_CoA ⇌ 2 H+ + NADH + Acetoacetyl-CoA  (cytosol)
   Genes: CP102285_1_1983

4. (R)-3-Hydroxybutanoyl-CoA:NADP+ oxidoreductase (rxn01453_c0), EC 1.1.1.36
   H+ + NADPH + Acetoacetyl-CoA → NADP + (R)-3-Hydroxybutanoyl-CoA  (cytosol)
   Genes: CP102285_1_1983

5. (S)-3-Hydroxybutanoyl-CoA:NADP+ oxidoreductase (rxn03861_c0), EC 1.1.1.36
   2 H+ + NADPH + Acetoacetyl-CoA → NADP + 3-Hydroxybutanoyl-CoA  (cytosol)
   Genes: CP102285_1_1983

6. (3R)-3-Hydroxyacyl-CoA:NADP+ oxidoreductase (rxn12767_c0), EC 1.1.1.36
   H+ + NADPH + 3-Oxodecanoyl-CoA ⇌ NADP + (R)-Hydroxydecanoyl-CoA  (cytosol)
   Genes: CP102285_1_1983

7. (R)-Hydroxyacyl-CoA:NADP oxidoreductase (rxn12768_c0), EC 1.1.1.36
   H+ + NADPH + 3-Oxododecanoyl-CoA ⇌ NADP + (R)-3-Hydroxydodecanoyl-CoA  (cytosol)
   Genes: CP102285_1_1983

8. (3R)-3-Hydroxyacyl-CoA:NADP+ oxidoreductase (rxn12769_c0), EC 1.1.1.36
   H+ + NADPH + 3-Oxotetradecanoyl-CoA ⇌ NADP + (R)-3-hydroxytetradecanoyl-coa  (cytosol)
   Genes: CP102285_1_1983

9. (3R)-3-Hydroxyacyl-CoA:NADP+ oxidoreductase (rxn12770_c0), EC 1.1.1.36
   H+ + NADPH + 3-Oxohexanoyl-CoA ⇌ NADP + (R)-Hydroxyhexanoyl-CoA  (cytosol)
   Genes: CP102285_1_1983

10. (3R)-3-Hydroxyacyl-CoA:NADP+ oxidoreductase (rxn12771_c0), EC 1.1.1.36
   H+ + NADPH + 3-Oxooctanoyl-CoA ⇌ NADP + (R)-Hydroxyoctanoyl-CoA  (cytosol)
   Genes: CP102285_1_1983